One subsystem of AGORA2 Staphylococcus aureus subsp aureus CIGC128, a genome-scale metabolic model of Staphylococcus aureus subsp aureus CIGC128, version 2.01: 10 reactions and 10 genes.

1. glutamate-1-semialdehyde aminotransferase, EC 5.4.3.8
   L-Glutamate 1-semialdehyde ⇌ 5-Amino-4-oxopentanoate  (cytosol)
   Genes: DH56_RS14845 or DH56_RS16175

2. Porphobilinogen Synthase, EC 4.2.1.24
   2 5-Amino-4-oxopentanoate → 2 Water + proton + Porphobilinogen  (cytosol)
   Genes: DH56_RS14850

3. Hydroxymethylbilane Synthase, EC 2.5.1.61, 4.3.1.8
   Water + 4 Porphobilinogen → Hydroxymethylbilane + 4 Ammonium  (cytosol)
   Genes: DH56_RS14860

4. Uroporphyrinogen-Iii Synthase, EC 4.2.1.75
   Hydroxymethylbilane → Water + Uroporphyrinogen III  (cytosol)
   Genes: DH56_RS14855

5. Uroporphyrinogen Decarboxylase (Uroporphyrinogen Iii), EC 4.1.1.37
   4 proton + Uroporphyrinogen III → 4 Carbon dioxide + Coproporphyrinogen III  (cytosol)
   Genes: DH56_RS15685

6. Coproporphyrinogen Oxidase (O2 Required), EC 1.3.3.3
   Coproporphyrinogen III + 2 proton + O2 → 2 Carbon dioxide + 2 Water + Protoporphyrinogen IX  (cytosol)
   Genes: DH56_RS14480

7. protoporphyrin hydrolase, EC 1.3.3.4
   3 O2 + 2 Protoporphyrinogen IX → 6 Water + 2 Protoporphyrin  (cytosol)
   Genes: DH56_RS15675

8. Ferrochelatase, Cytosol
   Fe2+ + Protoporphyrin → 2 proton + Protoheme  (cytosol)
   Genes: DH56_RS15680

9. Heme O synthase, EC 2.5.1.-
   Farnesyl diphosphate + Water + Protoheme → Heme O + Diphosphate  (cytosol)
   Genes: DH56_RS11605

10. uroporphyrinogen decarboxylase (uroporphyrinogen I), EC 4.1.1.37
   UroporphyrinogenI + 4 proton → 4 Carbon dioxide + Coproporphyrinogen I  (cytosol)
   Genes: DH56_RS15685

Subsystem: Heme synthesis